AGORA2 Sarcina nov ERR2221381: Fatty acid oxidation
Organism: Sarcina nov ERR2221381
8 reactions and 4 genes.

- Acetyl-CoA + Butanoyl-CoA <-> 3-Oxohexanoyl-CoA + CoA in the cytosol. acetyl-CoA C-acyltransferase (butanoyl-CoA) (r) (EC 2.3.1.16), encoded by ERR2221381.contigs.RAST.CDS.1121 or ERR2221381.contigs.RAST.CDS.1121. MetaNetX MNXR343.
- Acetyl-CoA + Hexanoyl-CoA (n-C6:0CoA) <-> 3-Oxooctanoyl-CoA + CoA in the cytosol. acetyl-CoA C-acyltransferase (hexanoyl-CoA) (r) (EC 2.3.1.16), encoded by ERR2221381.contigs.RAST.CDS.1121. MetaNetX MNXR344.
- Acetyl-CoA + Octanoyl-CoA (n-C8:0CoA) <-> 3-Oxodecanoyl-CoA + CoA in the cytosol. acetyl-CoA C-acyltransferase (octanoyl-CoA) (r) (EC 2.3.1.16), encoded by ERR2221381.contigs.RAST.CDS.1121. MetaNetX MNXR345.
- Acetyl-CoA + Decanoyl-CoA (n-C10:0CoA) <-> 3-Oxododecanoyl-CoA + CoA in the cytosol. acetyl-CoA C-acyltransferase (decanoyl-CoA) (r) (EC 2.3.1.16), encoded by ERR2221381.contigs.RAST.CDS.1121. MetaNetX MNXR346.
- Acetyl-CoA + Dodecanoyl-CoA (n-C12:0CoA) <-> 3-Oxotetradecanoyl-CoA + CoA in the cytosol. acetyl-CoA C-acyltransferase (dodecanoyl-CoA) (r) (EC 2.3.1.16), encoded by ERR2221381.contigs.RAST.CDS.1121. MetaNetX MNXR347.
- Acetyl-CoA + Tetradecanoyl-CoA (n-C14:0CoA) <-> 3-oxopalmitoyl-CoA(4-) + CoA in the cytosol. acetyl-CoA C-acyltransferase (tetradecanoyl-CoA) (r) (EC 2.3.1.16), encoded by ERR2221381.contigs.RAST.CDS.1121. MetaNetX MNXR348.
- acyl carrier protein + Acetyl-CoA <-> Acetyl-ACP + CoA in the cytosol. Acetyl Coenzyme A Acp Transacylase (EC 2.3.1.38), encoded by ERR2221381.contigs.RAST.CDS.3519 and ERR2221381.contigs.RAST.CDS.3514. MetaNetX MNXR35617.
- acyl carrier protein + Malonyl-CoA <-> CoA + Malonyl-[acyl-carrier protein] in the cytosol. Malonyl Coenzyme A-Acp Transacylase (EC 2.3.1.85), encoded by ERR2221381.contigs.RAST.CDS.3517. MetaNetX MNXR35619.